superpathway of phospholipid biosynthesis II (plants) in an organism or community that the file does not name
Subsystem of Esicyc (sthiele/pyasp), a genome-scale metabolic model of an organism or community that the file does not name. It holds 5 reactions.
The model file names no subsystems; reactions are grouped by the subsystem or pathway that their identifiers have in BiGG, VMH, KEGG or MetaCyc, so a group may be only a fragment of its pathway.

1. ATP:choline phosphotransferase (CHOLINE-KINASE-RXN)
   choline: C5H14NO + ATP: C10H13N5O13P3 <=> 2 H+: H + phosphoryl-choline: C5H13NO4P + ADP: C10H12N5O10P2  (CCO-CYTOSOL)

2. ATP:ethanolamine O-phosphotransferase (ETHANOLAMINE-KINASE-RXN)
   ethanolamine: C2H8NO + ATP: C10H13N5O13P3 <=> 2 H+: H + phosphoryl-ethanolamine: C2H7NO4P + ADP: C10H12N5O10P2  (CCO-CYTOSOL)

3. RXN4FS-3
   H+: H + N-dimethylethanolamine phosphate: C4H11NO4P + CTP: C9H12N3O14P3 <=> CDP-N-dimethylethanolamine: C13H23N4O11P2 + diphosphate: HO7P2  (CCO-CYTOSOL)

4. CDPcholine:1,2-diacylglycerol cholinephosphotransferase (RXN-5781)
   a 1,2-diacylglycerol: C5H6O5R1R2 + CDP-choline: C14H25N4O11P2 <=> a phosphatidylcholine: C10H18NO8R1R2P + CMP: C9H12N3O8P + H+: H  (CCO-CYTOSOL)

5. CDP-ethanolamine:1,2-diacyl-sn-glycerol ethanolaminephosphotransferase (ETHANOLAMINEPHOSPHOTRANSFERASE-RXN)
   a 1,2-diacylglycerol: C5H6O5R1R2 + CDP-ethanolamine: C11H19N4O11P2 <=> an L-1-phosphatidyl-ethanolamine: C7H12NO8R1R2P + CMP: C9H12N3O8P  (CCO-CYTOSOL)